Cysteine Metabolism in Escherichia coli str. K-12 substr. MG1655
Subsystem of m9-EX_fru_e:10.0Context_Model (extrevaro/e-merlin), a genome-scale metabolic model of Escherichia coli str. K-12 substr. MG1655. It holds 10 reactions and 19 genes.
The model file names no subsystems; reactions are grouped by the subsystem or pathway that their identifiers have in BiGG, VMH, KEGG or MetaCyc, so a group may be only a fragment of its pathway.

1. Alanyl aminopeptidase (cys-gly) (AMPTASECG), EC 3.4.11.1, 3.4.11.2, 3.4.11.23
   Cys Gly C5H10N2O3S + H2O => L-Cysteine + Glycine  (cytosol)
   Genes: pepD [b0237] or pepN [b0932] or pepB [b2523] or pepA [b4260]

2. Cysteine Desulfhydrase (CYSDS), EC 4.4.1.1, 4.4.1.28, 4.4.1.8
   L-Cysteine + H2O => Hydrogen sulfide + Ammonium + Pyruvate  (cytosol)
   Genes: metC [b3008] or tnaA [b3708]

3. Cysteine synthase (CYSS), EC 2.5.1.47, 2.5.1.65
   O-Acetyl-L-serine + Hydrogen sulfide => Acetate + L-Cysteine + H+  (cytosol)
   Genes: cysK [b2414] or cysM [b2421]

4. 3-mercaptopyruvate sulfurtransferase (MCPST), EC 2.8.1.2
   Hydrogen cyanide + Mercaptopyruvate => H+ + Thiocyanate + Pyruvate  (cytosol)
   Genes: sseA [b2521]

5. Sulfate adenyltransferase (SADT2), EC 2.7.7.4
   ATP C10H12N5O13P3 + GTP C10H12N5O14P3 + H2O + Sulfate => Adenosine 5'-phosphosulfate + GDP C10H12N5O11P2 + Phosphate + Diphosphate  (cytosol)
   Genes: cysN [b2751] and cysD [b2752]

6. Adenylyl-sulfate kinase (ADSK), EC 2.7.1.25
   Adenosine 5'-phosphosulfate + ATP C10H12N5O13P3 => ADP C10H12N5O10P2 + H+ + 3'-Phosphoadenylyl sulfate  (cytosol)
   Genes: cysC [b2750]

7. Phosphoadenylyl-sulfate reductase (thioredoxin) (PAPSR), EC 1.8.4.8
   3'-Phosphoadenylyl sulfate + Reduced thioredoxin => 2 H+ + Adenosine 3',5'-bisphosphate + Oxidized thioredoxin + Sulfite  (cytosol)
   Genes: (trxC [b2582] and cysH [b2762]) or (cysH [b2762] and trxA [b3781])

8. 3',5'-bisphosphate nucleotidase (BPNT), EC 3.1.3.7, 3.1.3.97
   H2O + Adenosine 3',5'-bisphosphate => AMP C10H12N5O7P + Phosphate  (cytosol)
   Genes: cysQ [b4214]

9. Sulfite reductase (NADPH2) (SULR), EC 1.8.1.2
   5 H+ + 3 NADPH + Sulfite => 3 H2O + Hydrogen sulfide + 3 NADP+  (cytosol)
   Genes: cysI [b2763] and cysJ [b2764]

10. Serine O-acetyltransferase (SERAT), EC 2.3.1.30
   Acetyl-CoA + L-Serine <=> O-Acetyl-L-serine + CoA  (cytosol)
   Genes: cysE [b3607]

Genes: cysC, pepD, pepN, pepB, pepA, cysQ, metC, tnaA, cysK, cysM, sseA, trxC, cysH, trxA, cysN, cysD, cysE, cysI, cysJ